One subsystem of Model Exported from COBRA Toolbox (emilpaulitz/PCM), a genome-scale metabolic model of Arabidopsis thaliana: 10 reactions and 5 genes.

1. L-glutamate:NAD+ oxidoreductase (deaminating), EC 1.4.1.14, 1.4.1.2, 1.4.1.3
   H2O, water + Glutamate + Nicotinamide adenine dinucleotide + 0.414779 prot_Q9LV03 → Nicotinamide adenine dinucleotide - reduced + alpha-Ketoglutarate, 2-Oxoglutarate + H+, proton + Ammonia  (chloroplast)
   Genes: GLT1 [At5g53460]
   Note: Imported from aragem model, gpr from Uniprot

2. L-glutamate:NAD+ oxidoreductase (deaminating) (reversible), EC 1.4.1.14, 1.4.1.2, 1.4.1.3
   Nicotinamide adenine dinucleotide - reduced + alpha-Ketoglutarate, 2-Oxoglutarate + H+, proton + Ammonia + 0.168154 prot_Q9LV03 → H2O, water + Glutamate + Nicotinamide adenine dinucleotide  (chloroplast)
   Genes: GLT1 [At5g53460]
   Note: Imported from aragem model, gpr from Uniprot

3. L-alanine:2-oxoglutarate aminotransferase (reversible), EC 2.6.1.2
   Pyruvate + Glutamate + 0.122183 prot_F4I7I0 → alpha-Ketoglutarate, 2-Oxoglutarate + L-Alanine  (chloroplast)
   Genes: AlaAT1 [At1g17290]

4. L-alanine:2-oxoglutarate aminotransferase, EC 2.6.1.2
   alpha-Ketoglutarate, 2-Oxoglutarate + L-Alanine + 0.0977467 prot_F4I7I0 → Pyruvate + Glutamate  (chloroplast)
   Genes: AlaAT1 [At1g17290]

5. L-alanine:2-oxoglutarate aminotransferase (reversible), EC 2.6.1.2
   Pyruvate + Glutamate + 0.108866 prot_Q9LR30 → alpha-Ketoglutarate, 2-Oxoglutarate + L-Alanine  (chloroplast)
   Genes: GGT1 [At1g23310]

6. L-alanine:2-oxoglutarate aminotransferase, EC 2.6.1.2
   alpha-Ketoglutarate, 2-Oxoglutarate + L-Alanine + 0.0870931 prot_Q9LR30 → Pyruvate + Glutamate  (chloroplast)
   Genes: GGT1 [At1g23310]

7. L-alanine:2-oxoglutarate aminotransferase (reversible), EC 2.6.1.2
   Pyruvate + Glutamate + 0.109158 prot_Q9S7E9 → alpha-Ketoglutarate, 2-Oxoglutarate + L-Alanine  (chloroplast)
   Genes: AOAT2 [At1g70580]

8. L-alanine:2-oxoglutarate aminotransferase, EC 2.6.1.2
   alpha-Ketoglutarate, 2-Oxoglutarate + L-Alanine + 0.0873268 prot_Q9S7E9 → Pyruvate + Glutamate  (chloroplast)
   Genes: AOAT2 [At1g70580]

9. L-alanine:2-oxoglutarate aminotransferase (reversible), EC 2.6.1.2
   Pyruvate + Glutamate + 0.12155 prot_Q9LDV4 → alpha-Ketoglutarate, 2-Oxoglutarate + L-Alanine  (chloroplast)
   Genes: ALAAT2 [At1g72330]

10. L-alanine:2-oxoglutarate aminotransferase, EC 2.6.1.2
   alpha-Ketoglutarate, 2-Oxoglutarate + L-Alanine + 0.0972402 prot_Q9LDV4 → Pyruvate + Glutamate  (chloroplast)
   Genes: ALAAT2 [At1g72330]

Subsystem: MetaCyc:L-alanine degradation II (to D-lactate)